Methionine and cysteine metabolism in Amazonia massiliensis MS4
Subsystem of AGORA2 Amazonia massiliensis MS4, a genome-scale metabolic model of Amazonia massiliensis MS4, version 2.01. It holds 18 reactions and 23 genes.

1. S-adenosylhomocysteine nucleosidase reversible (AHCYSNS_r), EC 3.2.2.9
   S-Adenosyl-L-homocysteine + H2O <-> Adenine + S-Ribosyl-L-homocysteine  (cytosol)
   Genes: Amazonia_massiliensis_MS4.RAST.CDS.514 and Amazonia_massiliensis_MS4.RAST.CDS.514

2. S-ribosylhomocysteine cleavage enzyme (RHCCE), EC 4.4.1.21
   S-Ribosyl-L-homocysteine -> 4,5-dihydroxy-2,3-pentanedione + L-homocysteine  (cytosol)
   Genes: Amazonia_massiliensis_MS4.RAST.CDS.1829

3. O-Acetyl-L-homoserine acetate-lyase (AHSERL3), EC 2.5.1.49
   O-Acetyl-L-homoserine + Reduced thioredoxin + thiosulfate(2-) <-> Acetate + H+ + L-homocysteine + Sulfite + Oxidized thioredoxin  (cytosol)
   Genes: Amazonia_massiliensis_MS4.RAST.CDS.1329 or Amazonia_massiliensis_MS4.RAST.CDS.732 or Amazonia_massiliensis_MS4.RAST.CDS.3392 or Amazonia_massiliensis_MS4.RAST.CDS.1024

4. cysteine synthase (Thiosulfate) (CYSS3r), EC 2.5.1.47
   O-Acetyl-L-serine + Reduced thioredoxin + thiosulfate(2-) <-> Acetate + L-cysteine + H+ + Sulfite + Oxidized thioredoxin  (cytosol)
   Genes: Amazonia_massiliensis_MS4.RAST.CDS.970 or Amazonia_massiliensis_MS4.RAST.CDS.1259

5. Cysteine Desulfhydrase (CYSDS), EC 4.4.1.1
   L-cysteine + H2O -> Hydrogen sulfide + Ammonium + Pyruvate  (cytosol)
   Genes: Amazonia_massiliensis_MS4.RAST.CDS.735 or Amazonia_massiliensis_MS4.RAST.CDS.3371 or Amazonia_massiliensis_MS4.RAST.CDS.2581

6. O-acetylhomoserine (thiol)-lyase (AHSERL2), EC 2.5.1.49
   O-Acetyl-L-homoserine + Hydrogen sulfide -> Acetate + H+ + L-homocysteine  (cytosol)
   Genes: Amazonia_massiliensis_MS4.RAST.CDS.732 or Amazonia_massiliensis_MS4.RAST.CDS.1329 or Amazonia_massiliensis_MS4.RAST.CDS.3392 or Amazonia_massiliensis_MS4.RAST.CDS.1024

7. 5-MethyltetrahydrofolateL-homocysteine S-methyltransferase (METSr), EC 2.1.1.13
   5-Methyltetrahydrofolate + L-homocysteine <-> H+ + L-methionine + 5,6,7,8-Tetrahydrofolate  (cytosol)
   Genes: (Amazonia_massiliensis_MS4.RAST.CDS.1136 or Amazonia_massiliensis_MS4.RAST.CDS.386) or Amazonia_massiliensis_MS4.RAST.CDS.387

8. Methionine Adenosyltransferase (METAT), EC 2.5.1.6
   ATP + H2O + L-methionine -> S-Adenosyl-L-methionine + phosphate + Diphosphate  (cytosol)
   Genes: Amazonia_massiliensis_MS4.RAST.CDS.1777 or Amazonia_massiliensis_MS4.RAST.CDS.1015 or Amazonia_massiliensis_MS4.RAST.CDS.2927

9. L-methionine-S-oxide reductase, reversible (METSOXR1r), EC 1.8.4.13, 1.8.4.14
   L-Methionine Sulfoxide + Reduced thioredoxin <-> H2O + L-methionine + Oxidized thioredoxin  (cytosol)
   Genes: Amazonia_massiliensis_MS4.RAST.CDS.2770

10. cysteine synthase (CYSS), EC 2.5.1.47
   O-Acetyl-L-serine + Hydrogen sulfide -> Acetate + L-cysteine + H+  (cytosol)
   Genes: Amazonia_massiliensis_MS4.RAST.CDS.970 or Amazonia_massiliensis_MS4.RAST.CDS.1259

11. O-Acetyl-L-homoserine succinate-lyase (adding cysteine) (METB1), EC 2.5.1.48
   O-Acetyl-L-homoserine + L-cysteine -> Acetate + L-cystathionine + H+  (cytosol)
   Genes: Amazonia_massiliensis_MS4.RAST.CDS.967

12. cystathionine b-lyase (CYSTL), EC 4.4.1.8
   L-cystathionine + H2O -> L-homocysteine + Ammonium + Pyruvate  (cytosol)
   Genes: Amazonia_massiliensis_MS4.RAST.CDS.3371 or Amazonia_massiliensis_MS4.RAST.CDS.2581 or Amazonia_massiliensis_MS4.RAST.CDS.735

13. O-succinylhomoserine lyase reversible (SHSL1r), EC 4.2.99.9
   L-cysteine + O-Succinyl-L-homoserine <-> L-cystathionine + H+ + Succinate  (cytosol)
   Genes: Amazonia_massiliensis_MS4.RAST.CDS.967

14. O-succinylhomoserine lyase (H2S), irreversible (SHSL2), EC 4.2.99.9
   Hydrogen sulfide + O-Succinyl-L-homoserine -> H+ + L-homocysteine + Succinate  (cytosol)
   Genes: Amazonia_massiliensis_MS4.RAST.CDS.1024 or Amazonia_massiliensis_MS4.RAST.CDS.3392 or Amazonia_massiliensis_MS4.RAST.CDS.732 or Amazonia_massiliensis_MS4.RAST.CDS.1329

15. homoserine O-succinyltransferase (HSST), EC 2.3.1.46
   L-homoserine + Succinyl-CoA -> CoA + O-Succinyl-L-homoserine  (cytosol)
   Genes: Amazonia_massiliensis_MS4.RAST.CDS.2289

16. O-succinylhomoserine lyase (elimination) (SHSL4)
   H2O + O-Succinyl-L-homoserine -> 2-Oxobutanoate + H+ + Ammonium + Succinate  (cytosol)
   Genes: Amazonia_massiliensis_MS4.RAST.CDS.967

17. Serine acetyltransferase (EC 2.3.1.30) (SERATi)
   Acetyl-CoA + L-serine -> O-Acetyl-L-serine + CoA  (cytosol)
   Genes: Amazonia_massiliensis_MS4.RAST.CDS.3535

18. L-Serine Ammonia-Lyase Ec:4.3.1.17 (r0060)
   L-serine -> Ammonium + Pyruvate  (cytosol)
   Genes: Amazonia_massiliensis_MS4.RAST.CDS.384 and Amazonia_massiliensis_MS4.RAST.CDS.383

Genes: Amazonia_massiliensis_MS4.RAST.CDS.514, Amazonia_massiliensis_MS4.RAST.CDS.732, Amazonia_massiliensis_MS4.RAST.CDS.1329, Amazonia_massiliensis_MS4.RAST.CDS.3392, Amazonia_massiliensis_MS4.RAST.CDS.1024, Amazonia_massiliensis_MS4.RAST.CDS.735, Amazonia_massiliensis_MS4.RAST.CDS.3371, Amazonia_massiliensis_MS4.RAST.CDS.2581, Amazonia_massiliensis_MS4.RAST.CDS.970, Amazonia_massiliensis_MS4.RAST.CDS.1259, Amazonia_massiliensis_MS4.RAST.CDS.2289, Amazonia_massiliensis_MS4.RAST.CDS.1777, Amazonia_massiliensis_MS4.RAST.CDS.1015, Amazonia_massiliensis_MS4.RAST.CDS.2927, Amazonia_massiliensis_MS4.RAST.CDS.967, Amazonia_massiliensis_MS4.RAST.CDS.2770, Amazonia_massiliensis_MS4.RAST.CDS.1136, Amazonia_massiliensis_MS4.RAST.CDS.386, Amazonia_massiliensis_MS4.RAST.CDS.387, Amazonia_massiliensis_MS4.RAST.CDS.1829, Amazonia_massiliensis_MS4.RAST.CDS.3535, Amazonia_massiliensis_MS4.RAST.CDS.384, Amazonia_massiliensis_MS4.RAST.CDS.383